One subsystem of HOT1A3_5OrMore_gapfill_model_SEED_model (wosnat/HOT1A3-model), a genome-scale metabolic model of an organism or community that the file does not name: 14 reactions and 11 genes.
The model file names no subsystems; reactions are grouped by the subsystem or pathway that their identifiers have in BiGG, VMH, KEGG or MetaCyc, so a group may be only a fragment of its pathway.

- 2-Oxoglutarate + L-histidinol-phosphate <=> L-Glutamate + imidazole acetol-phosphate in the cytosol_0. 5-Amino-2-oxopentanoate:2-oxoglutarate aminotransferase (EC 2.6.1.9), encoded by ACZ81_RS12715.
- L-Glutamate + Formamide => H2O + N-Formimino-L-glutamate in the cytosol_0. N-Formimino-L-glutamate formiminohydrolase (EC 3.5.3.8), encoded by ACZ81_RS04155.
- ATP + PRPP => PPi + H+ + Phosphoribosyl-ATP in the cytosol_0. 1 5 phospho D ribosyl ATP diphosphate phospho alpha D ribosyl transferase (EC 2.4.2.17), encoded by ACZ81_RS12705.
- H2O + Phosphoribosyl-ATP => Phosphoribosyl-AMP + 2 H+ + PPi in the cytosol_0. Phosphoribosyl-ATP pyrophosphohydrolase (EC 3.6.1.31), encoded by unknown gene.
- H2O + Phosphoribosyl-AMP <=> phosphoribosylformiminoaicar-phosphate in the cytosol_0. 1-(5-phospho-D-ribosyl)-AMP 1,6-hydrolase (EC 3.5.4.19), encoded by ACZ81_RS12740.
- H+ + phosphoribosylformiminoaicar-phosphate <=> phosphoribulosylformimino-AICAR-phosphate in the cytosol_0. N 5 Phospho D ribosylformimino 5 amino 1 5 phospho D ribosyl 4 imidazolecarboxamide ketol isomerase (EC 5.3.1.16), encoded by ACZ81_RS12730.
- L-Glutamine + phosphoribulosylformimino-AICAR-phosphate => L-Glutamate + 2 H+ + D-erythro-imidazol-glycerol-phosphate + AICAR in the cytosol_0. Imidazole-glycerol-3-phosphate synthase (EC 2.4.2.-, 4.1.3.-, 4.3.2.10), encoded by ACZ81_RS12735 or ACZ81_RS12725.
- D-erythro-imidazol-glycerol-phosphate => H2O + imidazole acetol-phosphate in the cytosol_0. D-erythro-1-(Imidazol-4-yl)glycerol 3-phosphate hydro-lyase (EC 4.2.1.19), encoded by unknown gene.
- H2O + H+ + 4-Imidazolone-5-propanoate => N-Formimino-L-glutamate in the cytosol_0. 4-imidazolone-5-propanoate amidohydrolase (EC 3.5.2.7), encoded by ACZ81_RS04160.
- H+ + 4-Imidazolone-5-propanoate <=> H2O + Urocanate in the cytosol_0. 4,5-Dihydro-4-oxo-5-imidazolepropanoate hydro-lyase (EC 4.2.1.49), encoded by ACZ81_RS04170.
- H2O + L-histidinol-phosphate => L-Histidinol + Phosphate in the cytosol_0. L-Histidinol-phosphate phosphohydrolase (EC 3.1.3.15), encoded by unknown gene.
- NAD + L-Histidinol <=> NADH + H+ + L-Histidinal in the cytosol_0. L-Histidinol:NAD+ oxidoreductase (EC 1.1.1.23), encoded by ACZ81_RS12710.
- H2O + NAD + L-Histidinal => NADH + 2 H+ + L-Histidine in the cytosol_0. L-Histidinal:NAD+ oxidoreductase (EC 1.1.1.23), encoded by ACZ81_RS12710.
- L-Histidine => NH3 + Urocanate in the cytosol_0. L histidine ammonia lyase urocanate forming (EC 4.3.1.3), encoded by ACZ81_RS04175.

Genes: ACZ81_RS12715, ACZ81_RS04175, ACZ81_RS12705, ACZ81_RS12710, ACZ81_RS12740, ACZ81_RS12730, ACZ81_RS04160, ACZ81_RS12735, ACZ81_RS12725, ACZ81_RS04155, ACZ81_RS04170

Subsystem: Histidine metabolism